Lysine metabolism in Serratia rubidaea NBRC 103169
Subsystem of AGORA2 Serratia rubidaea NBRC 103169, a genome-scale metabolic model of Serratia rubidaea NBRC 103169, version 2.01. It holds 11 reactions and 8 genes.

- H2O + N6-Acetyl-LL-2,6-diaminoheptanedioate ⇌ LL-2,6-Diaminoheptanedioate + Acetate in the cytosol. N-acetyl-L,L-diaminopimelate deacetylase (EC 3.5.1.47), encoded by SR2_RS03000.
- LL-2,6-Diaminoheptanedioate ⇌ meso-2,6-Diaminoheptanedioate in the cytosol. diaminopimelate epimerase (EC 5.1.1.7), encoded by SR2_RS10535.
- meso-2,6-Diaminoheptanedioate + H+ → CO2 + L-lysine in the cytosol. diaminopimelate decarboxylase (EC 4.1.1.20), encoded by SR2_RS19765.
- L-lysine ⇌ (3S)-3,6-Diaminohexanoate in the cytosol. Lysine 2,3-aminomutase (EC 5.4.3.2), encoded by SR2_RS11770.
- H+ + L-lysine → 1,5-Diaminopentane + CO2 in the cytosol. lysine decarboxylase (EC 4.1.1.18), encoded by SR2_RS20130.
- L-Aspartate 4-semialdehyde + Pyruvate → 2,3-Dihydrodipicolinate + 2 H2O + H+ in the cytosol. dihydrodipicolinate synthase (EC 4.3.3.7), no gene assigned.
- 2,3-Dihydrodipicolinate + H+ + NADPH ⇌ NADP+ + 2,3,4,5-Tetrahydrodipicolinate in the cytosol. Dihydrodipicolinate reductase (NADPH), reversible (EC 1.3.1.26), no gene assigned.
- H2O + Succinyl-CoA + 2,3,4,5-Tetrahydrodipicolinate → CoA + N-Succinyl-2-L-amino-6-oxoheptanedioate in the cytosol. tetrahydrodipicolinate succinylase (EC 2.3.1.117), encoded by SR2_RS20015.
- 2-Oxoglutarate + N-Succinyl-LL-2,6-diaminoheptanedioate ⇌ L-glutamate + N-Succinyl-2-L-amino-6-oxoheptanedioate in the cytosol. succinyldiaminopimelate transaminase (EC 2.6.1.17), encoded by SR2_RS18700.
- L-2-Amino-6-oxopimelate → H2O + H+ + 2,3,4,5-Tetrahydrodipicolinate in the cytosol. L-2-Amino-6-oxopimelate conversion to 2,3,4,5-Tetrahydrodipicolinate (spontaneous), no gene assigned.
- H2O + N-Succinyl-LL-2,6-diaminoheptanedioate → LL-2,6-Diaminoheptanedioate + Succinate in the cytosol. succinyl-diaminopimelate desuccinylase (EC 3.5.1.18), encoded by SR2_RS14475.

Genes: SR2_RS03000, SR2_RS19765, SR2_RS10535, SR2_RS11770, SR2_RS20130, SR2_RS14475, SR2_RS18700, SR2_RS20015